Folate Metabolism in an organism or community that the file does not name
Subsystem of curated_model_2017_09_19_15:13:03 (gulermalaria/iPfal17_curation), a genome-scale metabolic model of an organism or community that the file does not name. It holds 4 reactions and 3 genes.
The model file names no subsystems; reactions are grouped by the subsystem or pathway that their identifiers have in BiGG, VMH, KEGG or MetaCyc, so a group may be only a fragment of its pathway.

1. alkaline phosphatase (AKP1), EC 3.1.3.1
   2 Amino 4 hydroxy 6 erythro 1 2 3 trihydroxypropyl dihydropteridine triphosphate + 3 H2O => Dihydroneopterin + 2 H + 3 Phosphate  (cytoplasm)
   Genes: PFL1260w

2. methylenetetrahydrofolate dehydrogenase (NADP+) (MTHFD), EC 1.5.1.5
   5 10 Methylenetetrahydrofolate + NADP+ <=> 5 10 Methenyltetrahydrofolate + Nicotinamide adenine dinucleotide phosphate reduced  (cytoplasm)
   Genes: PFF1490w

3. methenyltetrahydrofolate cyclohydrolase (MTHFC), EC 1.5.1.15, 3.5.4.9
   H2O + 5 10 Methenyltetrahydrofolate <=> 10_Formyltetrahydrofolate + H  (cytoplasm)
   Genes: PFF1490w

4. tetrahydrofolate synthase (THFGLUS), EC 6.3.2.17
   ATP + L_Glutamate + 5 6 7 8 Tetrahydrofolate <=> ADP + H + Phosphate + Tetrahydrofolyl Glu 2  (cytoplasm)
   Genes: PF13_0140